Model Exported from COBRA Toolbox (emilpaulitz/PCM): glycerolipid metabolism
Organism: an organism or community that the file does not name
5 reactions and 2 genes.

1. ATP:glycerol 3-phosphotransferase (R00847)
   Adenosine 5-triphosphate + Glycerol => Adenosine 5-diphosphate + H+, proton + sn-Glycerol 3-phosphate  (chloroplast)
   Note: Evidence and GPR from Uniprot or BRENDA

2. ATP:glycerol 3-phosphotransferase (reversible) (R00847_REV)
   Adenosine 5-diphosphate + H+, proton + sn-Glycerol 3-phosphate => Adenosine 5-triphosphate + Glycerol  (chloroplast)
   Note: Evidence and GPR from Uniprot or BRENDA

3. acyl-CoA:sn-glycerol-3-phosphate 1-O-acyltransferase (reversible) (R00851_REV)
   2 H+, proton + 1-Acyl-sn-glycerol 3-phosphate + CoA => Acyl-CoA + sn-Glycerol 3-phosphate  (chloroplast)
   Genes: ATAre_1_1G38440

4. acyl-CoA:sn-glycerol-3-phosphate 1-O-acyltransferase (R00851)
   Acyl-CoA + sn-Glycerol 3-phosphate => 2 H+, proton + 1-Acyl-sn-glycerol 3-phosphate + CoA  (chloroplast)
   Genes: ATAre_1_1G38440

5. UDP-sulfoquinovose synthase (SQD1), EC 3.13.1.1
   UDP-Glucose + H+, proton + Sulfite => H2O, water + UDP-6-sulfoquinovose  (chloroplast)
   Genes: ATAre_1_4G39670

Genes: ATAre_1_1G38440, ATAre_1_4G39670